Organism: Homo sapiens
Category: Metabolic

## Description
A triglyceride (TG, triacylglycerol, TAG, or triacylglyceride) is an ester derived from glycerol and three fatty acids. Triglycerides are the main constituents of body fat in humans and other animals, as well as vegetable fat. They are also present in the blood to enable the bidirectional transference of adipose fat and blood glucose from the liver, and are a major component of human skin oils. (Wikipedia) De novo biosynthesis of triglycerides is also known as the phosphatidic acid pathway, and it is mainly associated with the liver and adipose tissue. All membrane-localized enzymes are coloured dark green in the image. First, dihydroxyacetone phosphate (or glycerone phosphate) from glycolysis is used by the cytosolic enzyme glycerol-3-phosphate dehydrogenase [NAD(+)] to synthesize sn-glycerol 3-phosphate. Second, the mitochondrial outer membrane enzyme glycerol-3-phosphate acyltransferase esterifies an acyl-group to the sn-1 position of sn-glycerol 3-phosphate to form 1-acyl-sn-glycerol 3-phosphate (lysophosphatidic acid or LPA). The next three steps are localized to the endoplasmic reticulum membrane. The enzyme 1-acyl-sn-glycerol-3-phosphate acyltransferase converts LPA into phosphatidic acid (1,2-diacyl-sn-glycerol 3-phosphate) by esterifying an acyl-group to the sn-2 position of the glycerol backbone. Next, magnesium-dependent phosphatidate phosphatase catalyzes the conversion of phosphatidic acid into diacylglycerol. Last, the enzyme diacylglycerol O-acyltransferase synthesizes triacylglycerol from diacylglycerol and a fatty acyl-CoA.

## Steps
1. NADH + Dihydroxyacetone phosphate + Hydrogen Ion => NAD + Glycerol 3-phosphate; enzyme: Glycerol-3-phosphate dehydrogenase [NAD(+)], cytoplasmic (GPD1)
2. Nonadecanoyl-CoA + Glycerol 3-phosphate => Coenzyme A + LPA(19:0/0:0); enzyme: Glycerol-3-phosphate acyltransferase 1, mitochondrial (GPAM)
3. Heneicosanoyl-CoA + LPA(19:0/0:0) => Coenzyme A + PA(19:0/21:0); enzyme: 1-acyl-sn-glycerol-3-phosphate acyltransferase alpha (AGPAT1)
4. Water + PA(19:0/21:0) => DG(19:0/21:0/0:0) + Phosphate; enzyme: Phosphatidate phosphatase LPIN1 (LPIN1)
5. DG(19:0/21:0/0:0) + Isoheptadecanoyl-CoA => Coenzyme A + TG(19:0/21:0/i-17:0); enzyme: Diacylglycerol O-acyltransferase 1 (DGAT1)

## Linked pathways
Glycolysis via Dihydroxyacetone phosphate

## Proteins
Glycerol-3-phosphate acyltransferase 1, mitochondrial (GPAM, Q9HCL2); Glycerol-3-phosphate dehydrogenase [NAD(+)], cytoplasmic (GPD1, P21695); 1-acyl-sn-glycerol-3-phosphate acyltransferase alpha (AGPAT1, Q99943); Diacylglycerol O-acyltransferase 1 (DGAT1, O75907); Phosphatidate phosphatase LPIN1 (LPIN1, Q14693)

## Metabolites
Coenzyme A; DG(19:0/21:0/0:0); Dihydroxyacetone phosphate; Glycerol 3-phosphate; Heneicosanoyl-CoA; Hydrogen Ion; Isoheptadecanoyl-CoA; LPA(19:0/0:0); NAD; NADH; Nonadecanoyl-CoA; PA(19:0/21:0); Phosphate; TG(19:0/21:0/i-17:0); Water

## References
PMID 18238778, PMID 21873652, PMID 16214399, PMID 8944226, PMID 24549054, PMID 7772607, PMID 14702039, PMID 17974005

Pathway: De Novo Triacylglycerol Biosynthesis TG(19:0/21:0/i-17:0) (SMP0033423, PW034325)